A KEGG organism pathway
Organism: Brucella ceti TE28753-12 (Prokaryotes > Bacteria > Alphaproteobacteria > Brucella)
Genes are placed on KEGG's reference pathway by orthology. The organism may not use every step.
Only part of this genome's gene assignments is listed here.

Reaction sequence 1:
1. Sulfate => Adenylyl sulfate. ATP + Sulfate <=> Diphosphate + Adenylyl sulfate (R00529, EC 2.7.7.4). Catalysed by bifunctional enzyme CysN/CysC: V568_102001; sulfate adenylyltransferase subunit 2: V568_102002.
2. Adenylyl sulfate => 3'-Phosphoadenylyl sulfate. ATP + Adenylyl sulfate <=> ADP + 3'-Phosphoadenylyl sulfate (R00509, EC 2.7.1.25). Catalysed by bifunctional enzyme CysN/CysC: V568_102001.
3. 3'-Phosphoadenylyl sulfate => Sulfite. Thioredoxin + 3'-Phosphoadenylyl sulfate <=> Thioredoxin disulfide + Sulfite + Adenosine 3',5'-bisphosphate (R02021, EC 1.8.4.8). Catalysed by phosphoadenosine phosphosulfate reductase: V568_102012.
4. Sulfite => Hydrogen sulfide. Hydrogen sulfide + 3 NADP+ + 3 H2O <=> Sulfite + 3 NADPH + 3 H+ (R00858, EC 1.8.1.2). Catalysed by sulfite reductase (NADPH) flavoprotein alpha-component: V568_201135; sulfite reductase (NADPH) hemoprotein beta-component: V568_102013.

Further reactions:
- Hydrogen sulfide => L-Cysteine. O-Acetyl-L-serine + Hydrogen sulfide <=> L-Cysteine + Acetate (R00897, EC 2.5.1.47). Catalysed by cysteine synthase: cysK (V568_100104), V568_101042, V568_101043.

Name of this pathway: Sulfur cycle - Brucella ceti TE28753-12
KEGG pathway bcee01320
Class: Pathway map

Modules complete in this genome:
- Cysteine biosynthesis, serine => cysteine (M00021)
- Assimilatory sulfate reduction, sulfate => H2S (M00176)
